Sulfur metabolism in Streptococcus agalactiae FSL C1 494
Subsystem of AGORA2 Streptococcus agalactiae FSL C1 494, a genome-scale metabolic model of Streptococcus agalactiae FSL C1 494, version 2.01. It holds 5 reactions and 10 genes.

- S-Alkyl-L-cysteine S-oxide <=> 2-aminoacrylic acid + Alkyl sulfenate in the cytosol. S-Alkyl-L-cysteine S-oxide alkyl-sulfenate-lyase, encoded by WP_000568321.1 or SAG0024_RS122150.
- 2 Aryl thiol + Hydroperoxide <=> H2O + alcohol + Oxidized thiol-containing reductant (R-S-S-R) in the cytosol. thiol-containing-reductant:hydroperoxide oxidoreductase, encoded by ahpC.
- Acetoacetate + Coenzyme M + NADP+ <=> CO2 + NADPH + 2-(2-Oxopropylthio)ethanesulfonate in the cytosol. 2-mercaptoethanesulfonate,acetoacetate:NADP+ oxidoreductase, encoded by WP_000272352.1.
- H+ + NADPH + Oxidized thioredoxin <=> NADP+ + Reduced thioredoxin in the cytosol. Thioredoxin reductase (EC 1.8.1.9), encoded by SAG0024_RS114610 or SAG0024_RS122475. MetaNetX MNXR84310.
- 2 Reduced glutathione + thiosulfate(2-) <=> Oxidized glutathione + Hydrogen sulfide + Sulfite in the cytosol. Thiosulfate thiol sulfurtransferase, encoded by WP_000639608.1 or QOR44_RS05490 or SAG0024_RS118990 or WP_000173345.1. MetaNetX MNXR84885.

Genes: WP_000568321.1, SAG0024_RS122150, ahpC, WP_000272352.1, SAG0024_RS114610, SAG0024_RS122475, WP_000639608.1, QOR44_RS05490, SAG0024_RS118990, WP_000173345.1